One subsystem of Lactobacillus delbrueckii subsp. bulgaricus ATCC BAA-365 (Tjmoutinho/Lactobacillus), a genome-scale metabolic model of Lactobacillus delbrueckii subsp. bulgaricus: 3 reactions and 3 genes.
The model file names no subsystems; reactions are grouped by the subsystem or pathway that their identifiers have in BiGG, VMH, KEGG or MetaCyc, so a group may be only a fragment of its pathway.

reaction | equation | compartment | EC | gene rule | PMID
L-cysteinylglycine dipeptidase | H2O + Cys-Gly <-> Glycine + L-Cysteine | cytosol | 3.4.11.1, 3.4.11.2, 3.4.11.23 | 321956_._7_._peg_._493 or 321956_._7_._peg_._1301 | -
glutathione gamma-glutamylaminopeptidase | L-Glutamate + Cys-Gly -> H2O + GSH | cytosol | 2.3.2.2, 3.4.19.13 | - | -
Thiosulfate:thiol sulfurtransferase | 2 GSH + H2S2O3 <-> H+ + Sulfite + Oxidized glutathione + H2S | cytosol | 2.8.1.3 | 321956_._7_._peg_._687 | -

Genes: 321956_._7_._peg_._493, 321956_._7_._peg_._1301, 321956_._7_._peg_._687

Subsystem: Glutathione metabolism